Citric acid cycle in Escherichia coli DEC3F
Subsystem of AGORA2 Escherichia coli DEC3F, a genome-scale metabolic model of Escherichia coli DEC3F, version 2.01. It holds 24 reactions and 37 genes.

1. aconitase (half-reaction A, Citrate hydro-lyase) (ACONTa), EC 4.2.1.3
   Citrate <=> cis-Aconitate + Water  (cytosol)
   Genes: BC72_RS22345 or (BC72_RS13780 and BC72_RS13780)

2. aconitase (half-reaction B, Isocitrate hydro-lyase) (ACONTb), EC 4.2.1.3
   cis-Aconitate + Water <=> Isocitrate  (cytosol)
   Genes: BC72_RS22345 or (BC72_RS13780 and BC72_RS13780)

3. isocitrate dehydrogenase NAD irreversible (ICDHxi)
   Isocitrate + Nicotinamide adenine dinucleotide => 2-Oxoglutarate + Carbon dioxide + Nicotinamide adenine dinucleotide - reduced  (cytosol)

4. 2-oxoglutarate dehydrogenase (r0163c), EC 1.2.4.2
   2-Oxoglutarate + proton + Thiamine diphosphate => 3-Carboxy-1-hydroxypropyl-ThPP + Carbon dioxide  (cytosol)
   Genes: 868148.3.430_13.peg or 868148.3.5054_11.peg or 868148.3.5055_12.peg

5. 3-Carboxy-1-hydroxypropyl-ThPP:lipoamide (3CARLPDH), EC 1.2.4.2
   3-Carboxy-1-hydroxypropyl-ThPP + lipoamide <=> S-Succinyldihydrolipoamide + Thiamine diphosphate  (cytosol)
   Genes: 868148.3.430_13.peg or 868148.3.5054_11.peg or 868148.3.5055_12.peg

6. Isocitrate Dehydrogenase (NADP) (ICDHy), EC 1.1.1.42
   Isocitrate + Nicotinamide adenine dinucleotide phosphate => 2-Oxoglutarate + Carbon dioxide + Nicotinamide adenine dinucleotide phosphate - reduced  (cytosol)
   Genes: 868148.3.1099_7.peg or 868148.3.1793_7.peg

7. Isocitrate lyase (ICL), EC 4.1.3.1
   Isocitrate => glyoxylate + Succinate  (cytosol)
   Genes: 868148.3.1977_41.peg

8. succinate dehydrogenase (SUCD1i)
   Flavin adenine dinucleotide oxidized + Succinate => Flavin adenine dinucleotide reduced + Fumarate  (cytosol)

9. fumarate reductase (FRD2), EC 1.3.99.1
   Fumarate + Menaquinol 8 => Menaquinone 8 + Succinate  (cytosol)
   Genes: 868148.3.5253_26.peg or 868148.3.5254_24.peg

10. succinate dehydrogenase (irreversible) (menaquinone8) (SUCDimq)
   Menaquinone 8 + Succinate => Fumarate + Menaquinol 8  (cytosol)
   Genes: 868148.3.5049_29.peg or 868148.3.5050_33.peg

11. fumarate reductase (FRD3), EC 1.3.99.1
   2-Demethylmenaquinol 8 + Fumarate => 2-Demethylmenaquinone 8 + Succinate  (cytosol)
   Genes: 868148.3.5253_26.peg or 868148.3.5254_24.peg

12. succinate dehydrogenase (irreversible) (SUCDi), EC 1.3.5.2
   Ubiquinone-8 + Succinate => Fumarate + Ubiquinol-8  (cytosol)
   Genes: 868148.3.5049_29.peg or 868148.3.5050_33.peg

13. fumarate reductase (FRD7), EC 1.3.99.1
   Fumarate + Ubiquinol-8 => Ubiquinone-8 + Succinate  (cytosol)

14. succinyl-CoA synthetase (ADP-forming) (SUCOAS), EC 6.2.1.5
   ATP + Coenzyme A + Succinate <=> ADP + hydrogenphosphate + Succinyl-CoA  (cytosol)
   Genes: 868148.3.5056_21.peg or 868148.3.5057_20.peg

15. succinyl-CoA:enzyme N6-(dihydrolipoyl)lysine S-succinyltransferase, irreversible (r0556ci)
   dihydrolipoamide + Succinyl-CoA => S-Succinyldihydrolipoamide + Coenzyme A  (cytosol)
   Genes: 868148.3.430_13.peg or 868148.3.5054_11.peg or 868148.3.5055_12.peg

16. Fumarase (FUM), EC 4.2.1.2
   Fumarate + Water <=> L-malate  (cytosol)
   Genes: 868148.3.1020_37.peg or 868148.3.2491_36.peg or 868148.3.2492_34.peg or 868148.3.5219_35.peg or 868148.3.5239_36.peg

17. (S)-Malate:FAD oxidoreductase, irreversible (MALFADOi)
   Flavin adenine dinucleotide oxidized + L-malate => Flavin adenine dinucleotide reduced + Oxaloacetate  (cytosol)
   Genes: BC72_RS09560 or WP_000758066.1

18. Malate Dehydrogenase (MDH), EC 1.1.1.299, 1.1.1.37
   L-malate + Nicotinamide adenine dinucleotide <=> proton + Nicotinamide adenine dinucleotide - reduced + Oxaloacetate  (cytosol)
   Genes: 868148.3.4389_38.peg

19. ITP oxaloacetate carboxy lyase adding ITP phosphoenolpyruvate forming, irreversible (OAACLi)
   ITP(3-) + Oxaloacetate => Carbon dioxide + IDP(3-) + Phosphoenolpyruvate  (cytosol)
   Genes: BC72_RS03015

20. Oxaloacetate synthase, reversible (OAASr), EC 2.3.3.1, 2.3.3.3, 4.1.3.7
   Citrate + Coenzyme A + proton <=> Acetyl-CoA + Water + Oxaloacetate  (cytosol)
   Genes: 868148.3.5046.peg

21. phosphoenolpyruvate carboxykinase (PPCK), EC 4.1.1.49
   ATP + Oxaloacetate => ADP + Carbon dioxide + Phosphoenolpyruvate  (cytosol)
   Genes: BC72_RS04345

22. malic enzyme (NAD) (ME1), EC 1.1.1.38
   L-malate + Nicotinamide adenine dinucleotide => Carbon dioxide + Nicotinamide adenine dinucleotide - reduced + Pyruvate  (cytosol)
   Genes: BC72_RS14750 or WP_044083617.1

23. Citrate Lyase (CITL), EC 4.1.3.6
   Citrate => Acetate + Oxaloacetate  (cytosol)
   Genes: BC72_RS20070 or BC72_RS20075 or BC72_RS20065

24. succinate dehyrdogenase (SUCD4), EC 1.3.99.1
   Flavin adenine dinucleotide reduced + Ubiquinone-8 <=> Flavin adenine dinucleotide oxidized + Ubiquinol-8  (cytosol)
   Genes: ((BC72_RS00240 or BC72_RS01265 or WP_000775540.1) and (BC72_RS01260 or BC72_RS00245)) or BC72_RS0127715 or BC72_RS01270